Cardiolipin Biosynthesis CL(10:0/10:0/14:0/a-17:0) (SMP0175418, PW177110)

Organism: Homo sapiens
Category: Metabolite Pathway / Metabolic

Summary:
Cardiolipin (CL) is an important component of the inner mitochondrial membrane where it constitutes about 20% of the total lipid composition. It is essential for the optimal function of numerous enzymes that are involved in mitochondrial energy metabolism (Wikipedia). Cardiolipin biosynthesis occurs mainly in the mitochondria, but there also exists an alternative synthesis route for CDP-diacylglycerol that takes place in the endoplasmic reticulum. This second route may supplement this pathway. All membrane-localized enzymes are coloured dark green in the image. First, dihydroxyacetone phosphate (or glycerone phosphate) from glycolysis is used by the cytosolic enzyme glycerol-3-phosphate dehydrogenase [NAD(+)] to synthesize sn-glycerol 3-phosphate. Second, the mitochondrial outer membrane enzyme glycerol-3-phosphate acyltransferase esterifies an acyl-group to the sn-1 position of sn-glycerol 3-phosphate to form 1-acyl-sn-glycerol 3-phosphate (lysophosphatidic acid or LPA). Third, the enzyme 1-acyl-sn-glycerol-3-phosphate acyltransferase converts LPA into phosphatidic acid (PA or 1,2-diacyl-sn-glycerol 3-phosphate) by esterifying an acyl-group to the sn-2 position of the glycerol backbone. PA is then transferred to the inner mitochondrial membrane to continue cardiolipin synthesis. Fourth, magnesium-dependent phosphatidate cytidylyltransferase catalyzes the conversion of PA into CDP-diacylglycerol. Fifth, CDP-diacylglycerol--glycerol-3-phosphate 3-phosphatidyltransferase synthesizes phosphatidylglycerophosphate (PGP). Sixth, phosphatidylglycerophosphatase and protein-tyrosine phosphatase dephosphorylates PGP to form phosphatidylglycerol (PG). Last, cardiolipin synthase catalyzes the synthesis of cardiolipin by transferring a phosphatidyl group from a second CDP-diacylglycerol to PG. It requires a divalent metal cation cofactor.

Reactions among these elements:
1. Dihydroxyacetone phosphate + NADH => Glycerol 3-phosphate + NAD; catalyst: Glycerol-3-phosphate dehydrogenase [NAD(+)], cytoplasmic (GPD1)
2. Decanoyl-CoA + Glycerol 3-phosphate => Coenzyme A + LysoPA(10:0/0:0); catalyst: Glycerol-3-phosphate acyltransferase (GPAM), glycerol-3-phosphate acyltransferase
3. LysoPA(10:0/0:0) + Decanoyl-CoA => Coenzyme A + PA(10:0/10:0); catalyst: 1-Acyl-sn-glycerol-3-phosphate acyltransferase epsilon

Proteins:
Glycerol-3-phosphate dehydrogenase [NAD(+)], cytoplasmic (GPD1, P21695); 1-Acyl-sn-glycerol-3-phosphate acyltransferase epsilon (AGPAT5, Q9NUQ2); Phosphatidate cytidylyltransferase 2 (CDS2, O95674); CDP-diacylglycerol--glycerol-3-phosphate 3-phosphatidyltransferase, mitochondrial (PGS1, Q32NB8); Phosphatidylglycerophosphatase and protein-tyrosine phosphatase 1 (PTPMT1, Q8WUK0); Cardiolipin synthase (CRLS1, Q9UJA2); Glycerol-3-phosphate acyltransferase

Genes in the diagram:
GPAM

Metabolites:
CDP-DG(10:0/10:0); Coenzyme A; Cytidine monophosphate; Cytidine triphosphate; Decanoyl-CoA; Dihydroxyacetone phosphate; Glycerol 3-phosphate; Hydrogen Ion; LysoPA(10:0/0:0); NAD; NADH; PA(10:0/10:0); PG(16:0/16:0); PGP(10:0/10:0); Phosphate; Pyrophosphate; Water

References:
PMID 16678169, PMID 21173190, PMID 22409430, PMID 16460752, PMID 24549054, PMID 7772607, PMID 14702039, PMID 17974005